Others in Rahnella aquatilis DLL7529
Subsystem of AGORA2 Rahnella aquatilis DLL7529, a genome-scale metabolic model of Rahnella aquatilis DLL7529, version 2.01. It holds 4 reactions and 7 genes.

1. Malonate decarboxylase, EC 4.1.1.89
   Malonate + proton => Acetate + Carbon dioxide  (cytosol)
   Genes: C2125_RS09665 and C2125_RS09680 and unknown genes and C2125_RS09670 and C2125_RS09660

2. NADPH protein-disulfide oxidoreductase
   Nicotinamide adenine dinucleotide phosphate + Protein dithiol <=> proton + Nicotinamide adenine dinucleotide phosphate - reduced + Protein disulfide  (cytosol)
   Genes: C2125_RS08470

3. RE3351C
   5-Hydroxyisourate + Water <=> (R)-Allantoin + Carbon dioxide  (cytosol)

4. Peptide-methionine thioredoxin-disulfide S-oxidoreductase
   Water + Peptide-L-methionine + Oxidized thioredoxin <=> Peptide-L-methionine (R)-S-oxide + Reduced thioredoxin  (cytosol)
   Genes: C2125_RS13250 or C2125_RS04245

Genes: C2125_RS09665, C2125_RS09680, C2125_RS09670, C2125_RS09660, C2125_RS08470, C2125_RS13250, C2125_RS04245